# Cardiolipin Biosynthesis CL(18:2(9Z,12Z)/16:1(9Z)/18:1(9Z)/18:2(9Z,12Z)) (PW300480)

Organism: Mus musculus
Category: Metabolic
Propagated by homology from PW218772

## Description
Cardiolipin (CL) is an important component of the inner mitochondrial membrane where it constitutes about 20% of the total lipid composition. It is essential for the optimal function of numerous enzymes that are involved in mitochondrial energy metabolism (Wikipedia). Cardiolipin biosynthesis occurs mainly in the mitochondria, but there also exists an alternative synthesis route for CDP-diacylglycerol that takes place in the endoplasmic reticulum. This second route may supplement this pathway. All membrane-localized enzymes are coloured dark green in the image. First, dihydroxyacetone phosphate (or glycerone phosphate) from glycolysis is used by the cytosolic enzyme glycerol-3-phosphate dehydrogenase [NAD(+)] to synthesize sn-glycerol 3-phosphate. Second, the mitochondrial outer membrane enzyme glycerol-3-phosphate acyltransferase esterifies an acyl-group to the sn-1 position of sn-glycerol 3-phosphate to form 1-acyl-sn-glycerol 3-phosphate (lysophosphatidic acid or LPA). Third, the enzyme 1-acyl-sn-glycerol-3-phosphate acyltransferase converts LPA into phosphatidic acid (PA or 1,2-diacyl-sn-glycerol 3-phosphate) by esterifying an acyl-group to the sn-2 position of the glycerol backbone. PA is then transferred to the inner mitochondrial membrane to continue cardiolipin synthesis. Fourth, magnesium-dependent phosphatidate cytidylyltransferase catalyzes the conversion of PA into CDP-diacylglycerol. Fifth, CDP-diacylglycerol--glycerol-3-phosphate 3-phosphatidyltransferase synthesizes phosphatidylglycerophosphate (PGP). Sixth, phosphatidylglycerophosphatase and protein-tyrosine phosphatase dephosphorylates PGP to form phosphatidylglycerol (PG). Last, cardiolipin synthase catalyzes the synthesis of cardiolipin by transferring a phosphatidyl group from a second CDP-diacylglycerol to PG. It requires a divalent metal cation cofactor.

## Reactions among these elements
1. Dihydroxyacetone phosphate + NADH => Glycerol 3-phosphate + NAD; catalysed by Glycerol-3-phosphate dehydrogenase [NAD(+)], cytoplasmic (Gpd1)
2. Linoleoyl-CoA + Glycerol 3-phosphate => Coenzyme A + LysoPA(18:2(9Z,12Z)/0:0); catalysed by Glycerol-3-phosphate acyltransferase (Gpam), glycerol-3-phosphate acyltransferase
3. LysoPA(18:2(9Z,12Z)/0:0) + Palmitoleyl-CoA => PA(18:2(9Z,12Z)/16:1(9Z)) + Coenzyme A; catalysed by 1-Acyl-sn-glycerol-3-phosphate acyltransferase epsilon (Agpat5)
4. Cytidine triphosphate + PA(18:2(9Z,12Z)/16:1(9Z)) => Pyrophosphate + CDP-DG(18:2(9Z,12Z)/16:1(9Z)); catalysed by Phosphatidate cytidylyltransferase 2 (Cds2)
5. CDP-DG(18:2(9Z,12Z)/16:1(9Z)) + Glycerol 3-phosphate => PGP(18:2(9Z,12Z)/16:1(9Z)) + Cytidine monophosphate; catalysed by CDP-diacylglycerol--glycerol-3-phosphate 3-phosphatidyltransferase, mitochondrial (Pgs1)

## Proteins
Glycerol-3-phosphate dehydrogenase [NAD(+)], cytoplasmic (Gpd1, P13707); Glycerol-3-phosphate dehydrogenase [NAD(+)], cytoplasmic (Gpd1, Q5DTS5); 1-Acyl-sn-glycerol-3-phosphate acyltransferase epsilon (Agpat5, Q9D1E8); 1-acyl-sn-glycerol-3-phosphate acyltransferase epsilon (Agpat5, Q8CGN6); Phosphatidate cytidylyltransferase 2 (Cds2, Q99L43); Phosphatidate cytidylyltransferase 2 (Cds2, Q6NSU1); CDP-diacylglycerol--glycerol-3-phosphate 3-phosphatidyltransferase, mitochondrial (Pgs1, Q8BHF7); CDP-diacylglycerol--glycerol-3-phosphate 3-phosphatidyltransferase, mitochondrial (Pgs1, Q8R4R7); Phosphatidylglycerophosphatase and protein-tyrosine phosphatase 1 (Ptpmt1, Q66GT5); Phosphatidylglycerophosphatase and protein-tyrosine phosphatase 1 (Ptpmt1, Q9D622); Glycerol-3-phosphate acyltransferase; Cardiolipin synthase

## Genes in the diagram
Gpam, Crls1

## Metabolites
CDP-DG(18:1(9Z)/18:2(9Z,12Z)); CDP-DG(18:2(9Z,12Z)/16:1(9Z)); Coenzyme A; Cytidine monophosphate; Cytidine triphosphate; Dihydroxyacetone phosphate; Glycerol 3-phosphate; Hydrogen Ion; Linoleoyl-CoA; LysoPA(18:2(9Z,12Z)/0:0); NAD; NADH; PA(18:2(9Z,12Z)/16:1(9Z)); Palmitoleyl-CoA; PG(16:0/16:0); PGP(18:2(9Z,12Z)/16:1(9Z)); Phosphate; Pyrophosphate; Water